Glycerophospholipid metabolism in Spiroplasma cantharicola
Subsystem of KBase model GCF_001281045.1, a genome-scale metabolic model of Spiroplasma cantharicola. It holds 83 reactions and 8 genes.
The model file names no subsystems; reactions are grouped by the subsystem or pathway that their identifiers have in BiGG, VMH, KEGG or MetaCyc, so a group may be only a fragment of its pathway.

reaction | equation | compartment | EC | gene rule | PMID
rxn08807_c0: Lysophospholipase L1 (2-acylglycerophosphoethanolamine, n-C16:1) (periplasm) | H2O + 1-Acyl-sn-glycero-3-phosphoethanolamine hexadec-9-enoyl ⇌ H+ + Glycerophosphoethanolamine + hexadecenoate | cytosol | 3.1.1.5 | SCANT_RS04585 | -
rxn08838_c0: Lysophospholipase L2 (2-acylglycerophosphoethanolamine, n-C12:0) | H2O + 2-Acyl-sn-glycero-3-phosphoethanolamine dodecanoyl ⇌ H+ + Glycerophosphoethanolamine + ddca | cytosol | 3.1.1.5 | SCANT_RS04585 | -
rxn08809_c0: Lysophospholipase L1 (2-acylglycerophosphoethanolamine, n-C18:1) (periplasm) | H2O + L-2-Lysophosphatidylethanolamine ⇌ H+ + Glycerophosphoethanolamine + octadecenoate | cytosol | 3.1.1.5 | SCANT_RS04585 | -
rxn08841_c0: Lysophospholipase L2 (2-acylglycerophosphoethanolamine, n-C16:0) | H2O + 2-Acyl-sn-glycero-3-phosphoethanolamine (n-C16:0) ⇌ H+ + Palmitate + Glycerophosphoethanolamine | cytosol | 3.1.1.5 | SCANT_RS04585 | -
rxn08799_c0: Lysophospholipase L1 (2-acylglycerophosphotidate, n-C16:0) (periplasm) | H2O + 1-hexadecanoyl-sn-glycerol 3-phosphate ⇌ 2 H+ + Glycerol-3-phosphate + Palmitate | cytosol | 3.1.1.5 | SCANT_RS04585 | -
rxn08817_c0: Lysophospholipase L2 (2-acylglycerophosphotidate, n-C12:0) | H2O + 2-dodecanoyl-sn-glycerol 3-phosphate ⇌ 2 H+ + Glycerol-3-phosphate + ddca | cytosol | 3.1.1.5 | SCANT_RS04585 | -
rxn08796_c0: Lysophospholipase L1 (2-acylglycerophosphotidate, n-C12:0) (periplasm) | H2O + 1-dodecanoyl-sn-glycerol 3-phosphate ⇌ H+ + Glycerol-3-phosphate + ddca | cytosol | 3.1.1.5 | SCANT_RS04585 | -
rxn08823_c0: Lysophospholipase L2 (2-acylglycerophosphotidate, n-C18:1) | H2O + 2-octadec-11-enoyl-sn-glycerol 3-phosphate ⇌ 2 H+ + Glycerol-3-phosphate + octadecenoate | cytosol | 3.1.1.5 | SCANT_RS04585 | -
rxn08802_c0: Lysophospholipase L1 (2-acylglycerophosphotidate, n-C18:1) (periplasm) | H2O + 1-octadec-11-enoyl-sn-glycerol 3-phosphate ⇌ 2 H+ + Glycerol-3-phosphate + octadecenoate | cytosol | 3.1.1.5 | SCANT_RS04585 | -
rxn00612_c0: sn-Glycerol-3-phosphate:NADP+ 2-oxidoreductase | NADP + Glycerol-3-phosphate ⇌ NADPH + H+ + Glycerone-phosphate | cytosol | 1.1.1.94 | SCANT_RS01405 | -
rxn00611_c0: sn-Glycerol-3-phosphate:NAD+ 2-oxidoreductase | NAD + Glycerol-3-phosphate ⇌ NADH + H+ + Glycerone-phosphate | cytosol | 1.1.1.8, 1.1.1.94 | SCANT_RS01405 | -
rxn08551_c0: glycerol-3-phosphate acyltransferase (C18:0) | H+ + Glycerol-3-phosphate + Octadecanoyl-ACP ⇌ ACP + 1-octadecanoyl-sn-glycerol 3-phosphate | cytosol | 2.3.1.15 | SCANT_RS04260 and SCANT_RS02625 | -
rxn08084_c0: 1-tetradecanoyl-sn-glycerol 3-phosphate O-acyltransferase (n-C14:0) | H+ + Myristoyl-ACP + 1-tetradecanoyl-sn-glycerol 3-phosphate ⇌ ACP + 1,2-ditetradecanoyl-sn-glycerol 3-phosphate | cytosol | 2.3.1.51 | SCANT_RS03865 | -
rxn08307_c0: CDP-diacylglycerol synthetase (n-C14:0) | CTP + 1,2-ditetradecanoyl-sn-glycerol 3-phosphate ⇌ PPi + H+ + CDP-1,2-ditetradecanoylglycerol | cytosol | 2.7.7.41 | SCANT_RS03785 | -
rxn09109_c0: Phosphatidylglycerol synthase (n-C14:0) | Glycerol-3-phosphate + CDP-1,2-ditetradecanoylglycerol ⇌ CMP + Phosphatidylglycerophosphate ditetradecanoyl | cytosol | 2.7.8.5 | SCANT_RS04455 | -
rxn08295_c0: diacylglycerol kinase (n-C14:0) | ATP + 1,2-Diacyl-sn-glycerol ditetradecanoyl ⇌ ADP + 1,2-ditetradecanoyl-sn-glycerol 3-phosphate | cytosol | 2.7.1.107 | SCANT_RS03745 | -
rxn08801_c0: Lysophospholipase L1 (2-acylglycerophosphotidate, n-C18:0) (periplasm) | H2O + 1-octadecanoyl-sn-glycerol 3-phosphate ⇌ H+ + Glycerol-3-phosphate + ocdca | cytosol | 3.1.1.5 | SCANT_RS04585 | -
rxn09111_c0: Phosphatidylglycerol synthase (n-C16:0) | Glycerol-3-phosphate + CDP-1,2-dihexadecanoylglycerol ⇌ CMP + Phosphatidylglycerophosphate dihexadecanoyl | cytosol | 2.7.8.5 | SCANT_RS04455 | -
rxn09114_c0: Phosphatidylglycerol synthase (n-C18:1) | Glycerol-3-phosphate + CDP-1,2-dioctadec-11-enoylglycerol ⇌ CMP + Phosphatidylglycerophosphate dioctadec-11-enoyl | cytosol | 2.7.8.5 | SCANT_RS04455 | -
rxn08822_c0: Lysophospholipase L2 (2-acylglycerophosphotidate, n-C18:0) | H2O + 2-octadecanoyl-sn-glycerol 3-phosphate ⇌ 2 H+ + Glycerol-3-phosphate + ocdca | cytosol | 3.1.1.5 | SCANT_RS04585 | -
rxn08821_c0: Lysophospholipase L2 (2-acylglycerophosphotidate, n-C16:1) | H2O + 2-hexadec-9-enoyl-sn-glycerol 3-phosphate ⇌ 2 H+ + Glycerol-3-phosphate + hexadecenoate | cytosol | 3.1.1.5 | SCANT_RS04585 | -
rxn08546_c0: glycerol-3-phosphate acyltransferase (C12:0) | Glycerol-3-phosphate + Dodecanoyl-ACP → ACP + 1-dodecanoyl-sn-glycerol 3-phosphate | cytosol | 2.3.1.15 | SCANT_RS04260 and SCANT_RS02625 | -
rxn08083_c0: 1-tetradecanoyl-sn-glycerol 3-phosphate O-acyltransferase (n-C12:0) | H+ + Dodecanoyl-ACP + 1-dodecanoyl-sn-glycerol 3-phosphate → ACP + 1,2-didodecanoyl-sn-glycerol 3-phosphate | cytosol | 2.3.1.51 | SCANT_RS03865 | -
rxn08306_c0: CDP-diacylglycerol synthetase (n-C12:0) | CTP + 1,2-didodecanoyl-sn-glycerol 3-phosphate ⇌ PPi + H+ + CDP-1,2-didodecanoylglycerol | cytosol | 2.7.7.41 | SCANT_RS03785 | -
rxn09108_c0: Phosphatidylglycerol synthase (n-C12:0) | Glycerol-3-phosphate + CDP-1,2-didodecanoylglycerol ⇌ CMP + Phosphatidylglycerophosphate didodecanoyl | cytosol | 2.7.8.5 | SCANT_RS04455 | -
rxn08294_c0: diacylglycerol kinase (n-C12:0) | ATP + 1,2-Diacyl-sn-glycerol didodecanoyl ⇌ ADP + 1,2-didodecanoyl-sn-glycerol 3-phosphate | cytosol | 2.7.1.107 | SCANT_RS03745 | -
rxn09113_c0: Phosphatidylglycerol synthase (n-C18:0) | Glycerol-3-phosphate + CDP-1,2-dioctadecanoylglycerol ⇌ CMP + Phosphatidylglycerophosphate dioctadecanoyl | cytosol | 2.7.8.5 | SCANT_RS04455 | -
rxn08820_c0: Lysophospholipase L2 (2-acylglycerophosphotidate, n-C16:0) | H2O + 2-hexadecanoyl-sn-glycerol 3-phosphate ⇌ 2 H+ + Glycerol-3-phosphate + Palmitate | cytosol | 3.1.1.5 | SCANT_RS04585 | -
rxn08547_c0: glycerol-3-phosphate acyltransferase (C14:0) | Glycerol-3-phosphate + Myristoyl-ACP → ACP + 1-tetradecanoyl-sn-glycerol 3-phosphate | cytosol | 2.3.1.15 | SCANT_RS04260 and SCANT_RS02625 | -
rxn08797_c0: Lysophospholipase L1 (2-acylglycerophosphotidate, n-C14:0) (periplasm) | H2O + 1-tetradecanoyl-sn-glycerol 3-phosphate ⇌ H+ + Glycerol-3-phosphate + Myristic acid | cytosol | 3.1.1.5 | SCANT_RS04585 | -
rxn08552_c0: glycerol-3-phosphate acyltransferase (C18:1) | 2 H+ + Glycerol-3-phosphate + Octadecenoyl-ACP → ACP + 1-octadec-11-enoyl-sn-glycerol 3-phosphate | cytosol | 2.3.1.15 | SCANT_RS04260 and SCANT_RS02625 | -
rxn08089_c0: 1-octadec-7-enoyl-sn-glycerol 3-phosphate O-acyltransferase (n-C18:1) | H+ + Octadecenoyl-ACP + 1-octadec-11-enoyl-sn-glycerol 3-phosphate → ACP + 1,2-dioctadec-11-enoyl-sn-glycerol 3-phosphate | cytosol | 2.3.1.51 | SCANT_RS03865 | -
rxn08300_c0: diacylglycerol kinase (n-C18:1) | ATP + 1,2-Diacyl-sn-glycerol dioctadec-11-enoyl ⇌ ADP + 1,2-dioctadec-11-enoyl-sn-glycerol 3-phosphate | cytosol | 2.7.1.107 | SCANT_RS03745 | -
rxn08312_c0: CDP-diacylglycerol synthetase (n-C18:1) | CTP + 1,2-dioctadec-11-enoyl-sn-glycerol 3-phosphate ⇌ PPi + H+ + CDP-1,2-dioctadec-11-enoylglycerol | cytosol | 2.7.7.41 | SCANT_RS03785 | -
rxn09110_c0: Phosphatidylglycerol synthase (n-C14:1) | Glycerol-3-phosphate + CDP-1,2-ditetradec-7-enoylglycerol ⇌ CMP + Phosphatidylglycerophosphate ditetradec-7-enoyl | cytosol | 2.7.8.5 | SCANT_RS04455 | -
rxn08818_c0: Lysophospholipase L2 (2-acylglycerophosphotidate, n-C14:0) | H2O + 2-tetradecanoyl-sn-glycerol 3-phosphate ⇌ 2 H+ + Glycerol-3-phosphate + Myristic acid | cytosol | 3.1.1.5 | SCANT_RS04585 | -
rxn08548_c0: glycerol-3-phosphate acyltransferase (C14:1) | 2 H+ + Glycerol-3-phosphate + Tetradecenoyl-ACP → ACP + 1-tetradec-7-enoyl-sn-glycerol 3-phosphate | cytosol | 2.3.1.15 | SCANT_RS04260 and SCANT_RS02625 | -
rxn08798_c0: Lysophospholipase L1 (2-acylglycerophosphotidate, n-C14:1) (periplasm) | H2O + 1-tetradec-7-enoyl-sn-glycerol 3-phosphate → 2 H+ + Glycerol-3-phosphate + tetradecenoate | cytosol | 3.1.1.5 | SCANT_RS04585 | -
rxn08550_c0: glycerol-3-phosphate acyltransferase (C16:1) | 2 H+ + Glycerol-3-phosphate + Hexadecenoyl-ACP → ACP + 1-hexadec-9-enoyl-sn-glycerol 3-phosphate | cytosol | 2.3.1.15 | SCANT_RS04260 and SCANT_RS02625 | -
rxn08087_c0: 1-hexadec-7-enoyl-sn-glycerol 3-phosphate O-acyltransferase (n-C16:1) | H+ + Hexadecenoyl-ACP + 1-hexadec-9-enoyl-sn-glycerol 3-phosphate → ACP + 1,2-dihexadec-9-enoyl-sn-glycerol 3-phosphate | cytosol | 2.3.1.51 | SCANT_RS03865 | -
rxn08310_c0: CDP-diacylglycerol synthetase (n-C16:1) | CTP + 1,2-dihexadec-9-enoyl-sn-glycerol 3-phosphate ⇌ PPi + H+ + CDP-1,2-dihexadec-9-enoylglycerol | cytosol | 2.7.7.41 | SCANT_RS03785 | -
rxn09112_c0: Phosphatidylglycerol synthase (n-C16:1) | Glycerol-3-phosphate + CDP-1,2-dihexadec-9-enoylglycerol ⇌ CMP + Phosphatidylglycerophosphate dihexadec-9-enoyl | cytosol | 2.7.8.5 | SCANT_RS04455 | -
rxn08298_c0: diacylglycerol kinase (n-C16:1) | ATP + 1,2-Diacyl-sn-glycerol dihexadec-9-enoyl ⇌ ADP + 1,2-dihexadec-9-enoyl-sn-glycerol 3-phosphate | cytosol | 2.7.1.107 | SCANT_RS03745 | -
rxn08800_c0: Lysophospholipase L1 (2-acylglycerophosphotidate, n-C16:1) (periplasm) | H2O + 1-hexadec-9-enoyl-sn-glycerol 3-phosphate ⇌ 2 H+ + Glycerol-3-phosphate + hexadecenoate | cytosol | 3.1.1.5 | SCANT_RS04585 | -
rxn08549_c0: glycerol-3-phosphate acyltransferase (C16:0) | 2 H+ + Glycerol-3-phosphate + Palmitoyl-ACP → ACP + 1-hexadecanoyl-sn-glycerol 3-phosphate | cytosol | 2.3.1.15 | SCANT_RS04260 and SCANT_RS02625 | -
rxn08086_c0: 1-hexadecanoyl-sn-glycerol 3-phosphate O-acyltransferase (n-C16:0) | H+ + Palmitoyl-ACP + 1-hexadecanoyl-sn-glycerol 3-phosphate → ACP + 1,2-dihexadecanoyl-sn-glycerol 3-phosphate | cytosol | 2.3.1.51 | SCANT_RS03865 | -
rxn08297_c0: diacylglycerol kinase (n-C16:0) | ATP + 1,2-Diacyl-sn-glycerol dihexadecanoyl ⇌ ADP + 1,2-dihexadecanoyl-sn-glycerol 3-phosphate | cytosol | 2.7.1.107 | SCANT_RS03745 | -
rxn08309_c0: CDP-diacylglycerol synthetase (n-C16:0) | CTP + 1,2-dihexadecanoyl-sn-glycerol 3-phosphate ⇌ PPi + H+ + CDP-1,2-dihexadecanoylglycerol | cytosol | 2.7.7.41 | SCANT_RS03785 | -
rxn01073_c0: sn-Glycero-3-phosphoethanolamine glycerophosphohydrolase | H+ + Glycerol-3-phosphate + Aminoethanol → H2O + Glycerophosphoethanolamine | cytosol | 3.1.4.2, 3.1.4.46 | - | -
rxn08844_c0: Lysophospholipase L2 (2-acylglycerophosphoethanolamine, n-C18:1) | H2O + 2-Acyl-sn-glycero-3-phosphoethanolamine octadec-11-enoyl ⇌ H+ + Glycerophosphoethanolamine + octadecenoate | cytosol | 3.1.1.5 | SCANT_RS04585 | -
rxn08839_c0: Lysophospholipase L2 (2-acylglycerophosphoethanolamine, n-C14:0) | H2O + 2-Acyl-sn-glycero-3-phosphoethanolamine tetradecanoyl ⇌ H+ + Glycerophosphoethanolamine + Myristic acid | cytosol | 3.1.1.5 | SCANT_RS04585 | -
rxn08843_c0: Lysophospholipase L2 (2-acylglycerophosphoethanolamine, n-C18:0) | H2O + 2-Acyl-sn-glycero-3-phosphoethanolamine (n-C18:0) ⇌ H+ + Glycerophosphoethanolamine + ocdca | cytosol | 3.1.1.5 | SCANT_RS04585 | -
rxn08804_c0: Lysophospholipase L1 (2-acylglycerophosphoethanolamine, n-C14:0) (periplasm) | H2O + 1-Acyl-sn-glycero-3-phosphoethanolamine tetradecanoyl ⇌ H+ + Glycerophosphoethanolamine + Myristic acid | cytosol | 3.1.1.5 | SCANT_RS04585 | -
rxn08803_c0: Lysophospholipase L1 (2-acylglycerophosphoethanolamine, n-C12:0) (periplasm) | H2O + 1-Acyl-sn-glycero-3-phosphoethanolamine dodecanoyl ⇌ H+ + Glycerophosphoethanolamine + ddca | cytosol | 3.1.1.5 | SCANT_RS04585 | -
rxn08806_c0: Lysophospholipase L1 (2-acylglycerophosphoethanolamine, n-C16:0) (periplasm) | H2O + 1-Acyl-sn-glycero-3-phosphoethanolamine hexadecanoyl ⇌ H+ + Palmitate + Glycerophosphoethanolamine | cytosol | 3.1.1.5 | SCANT_RS04585 | -
rxn08813_c0: Lysophospholipase L1 (2-acylglycerophosphoglycerol, n-C16:0) (periplasm) | H2O + 1-Acyl-sn-glycero-3-phosphoglycerol hexadecanoyl ⇌ H+ + Palmitate + Glycerophosphoglycerol | cytosol | 3.1.1.5 | SCANT_RS04585 | -
rxn08848_c0: Lysophospholipase L2 (2-acylglycerophosphoglycerol, n-C16:0) | H2O + 2-Acyl-sn-glycero-3-phosphoglycerol hexadecanoyl ⇌ H+ + Palmitate + Glycerophosphoglycerol | cytosol | 3.1.1.5 | SCANT_RS04585 | -
rxn08814_c0: Lysophospholipase L1 (2-acylglycerophosphoglycerol, n-C16:1) (periplasm) | H2O + 1-Acyl-sn-glycero-3-phosphoglycerol hexadec-9-enoyl ⇌ H+ + Glycerophosphoglycerol + hexadecenoate | cytosol | 3.1.1.5 | SCANT_RS04585 | -
rxn08845_c0: Lysophospholipase L2 (2-acylglycerophosphoglycerol, n-C12:0) | H2O + 2-Acyl-sn-glycero-3-phosphoglycerol dodecanoyl ⇌ H+ + ddca + Glycerophosphoglycerol | cytosol | 3.1.1.5 | SCANT_RS04585 | -
rxn08810_c0: Lysophospholipase L1 (2-acylglycerophosphoglycerol, n-C12:0) (periplasm) | H2O + 1-Acyl-sn-glycero-3-phosphoglycerol dodecanoyl ⇌ H+ + ddca + Glycerophosphoglycerol | cytosol | 3.1.1.5 | SCANT_RS04585 | -
rxn08815_c0: Lysophospholipase L1 (2-acylglycerophosphoglycerol, n-C18:0) (periplasm) | H2O + 1-Acyl-sn-glycero-3-phosphoglycerol octadecanoyl ⇌ H+ + ocdca + Glycerophosphoglycerol | cytosol | 3.1.1.5 | SCANT_RS04585 | -
rxn08850_c0: Lysophospholipase L2 (2-acylglycerophosphoglycerol, n-C18:0) | H2O + 2-Acyl-sn-glycero-3-phosphoglycerol octadecanoyl ⇌ H+ + ocdca + Glycerophosphoglycerol | cytosol | 3.1.1.5 | SCANT_RS04585 | -
rxn09142_c0: Phospholipase A1 (phosphatidylglycerol, n-C18:0) (periplasm) | H+ + ocdca + 2-Acyl-sn-glycero-3-phosphoglycerol octadecanoyl → H2O + Phosphatidylglycerol dioctadecanoyl | cytosol | 3.1.1.32 | - | -
rxn09156_c0: Phospholipase A2 (phosphatidylethanolamine, n-C18:0) (periplasm) | 3 H+ + ocdca + L-2-Lysophosphatidylethanolamine → H2O + phosphatidylethanolamine dioctadecanoyl | cytosol | 3.1.1.4 | - | -
rxn08812_c0: Lysophospholipase L1 (2-acylglycerophosphoglycerol, n-C14:1) (periplasm) | H2O + 1-Acyl-sn-glycero-3-phosphoglycerol tetradec-7-enoyl ⇌ H+ + Glycerophosphoglycerol + tetradecenoate | cytosol | 3.1.1.5 | SCANT_RS04585 | -
rxn08846_c0: Lysophospholipase L2 (2-acylglycerophosphoglycerol, n-C14:0) | H2O + 2-Acyl-sn-glycero-3-phosphoglycerol tetradecanoyl ⇌ H+ + Glycerophosphoglycerol + Myristic acid | cytosol | 3.1.1.5 | SCANT_RS04585 | -
rxn08851_c0: Lysophospholipase L2 (2-acylglycerophosphoglycerol, n-C18:1) | H2O + 2-Acyl-sn-glycero-3-phosphoglycerol octadec-11-enoyl ⇌ H+ + Glycerophosphoglycerol + octadecenoate | cytosol | 3.1.1.5 | SCANT_RS04585 | -
rxn08811_c0: Lysophospholipase L1 (2-acylglycerophosphoglycerol, n-C14:0) (periplasm) | H2O + 1-Acyl-sn-glycero-3-phosphoglycerol tetradecanoyl ⇌ H+ + Glycerophosphoglycerol + Myristic acid | cytosol | 3.1.1.5 | SCANT_RS04585 | -
rxn08816_c0: Lysophospholipase L1 (2-acylglycerophosphoglycerol, n-C18:1) (periplasm) | H2O + 1-Acyl-sn-glycero-3-phosphoglycerol octadec-11-enoyl ⇌ H+ + Glycerophosphoglycerol + octadecenoate | cytosol | 3.1.1.5 | SCANT_RS04585 | -
rxn08849_c0: Lysophospholipase L2 (2-acylglycerophosphoglycerol, n-C16:1) | H2O + 2-Acyl-sn-glycero-3-phosphoglycerol hexadec-9-enoyl ⇌ H+ + Glycerophosphoglycerol + hexadecenoate | cytosol | 3.1.1.5 | SCANT_RS04585 | -
rxn08842_c0: Lysophospholipase L2 (2-acylglycerophosphoethanolamine, n-C16:1) | H2O + 2-Acyl-sn-glycero-3-phosphoethanolamine hexadec-9-enoyl ⇌ H+ + Glycerophosphoethanolamine + hexadecenoate | cytosol | 3.1.1.5 | SCANT_RS04585 | -
rxn08805_c0: Lysophospholipase L1 (2-acylglycerophosphoethanolamine, n-C14:1) (periplasm) | H2O + 1-Acyl-sn-glycero-3-phosphoethanolamine tetradec-7-enoyl ⇌ H+ + Glycerophosphoethanolamine + tetradecenoate | cytosol | 3.1.1.5 | SCANT_RS04585 | -
rxn08669_c0: Glycerophosphodiester phosphodiesterase (Glycerophosphoglycerol) | H+ + Glycerol-3-phosphate + Glycerol → H2O + Glycerophosphoglycerol | cytosol | 3.1.4.46 | - | -
rxn08085_c0: 1-tetradec-7-enoyl-sn-glycerol 3-phosphate O-acyltransferase (n-C14:1) | H+ + Tetradecenoyl-ACP + 1-tetradec-7-enoyl-sn-glycerol 3-phosphate → ACP + 1,2-ditetradec-7-enoyl-sn-glycerol 3-phosphate | cytosol | 2.3.1.51 | SCANT_RS03865 | -
rxn08296_c0: diacylglycerol kinase (n-C14:1) | ATP + 1,2-Diacyl-sn-glycerol ditetradec-7-enoyl ⇌ ADP + 1,2-ditetradec-7-enoyl-sn-glycerol 3-phosphate | cytosol | 2.7.1.107 | SCANT_RS03745 | -
rxn08308_c0: CDP-diacylglycerol synthetase (n-C14:1) | CTP + 1,2-ditetradec-7-enoyl-sn-glycerol 3-phosphate ⇌ PPi + H+ + CDP-1,2-ditetradec-7-enoylglycerol | cytosol | 2.7.7.41 | SCANT_RS03785 | -
rxn08088_c0: 1-octadecanoyl-sn-glycerol 3-phosphate O-acyltransferase (n-C18:0) | 2 H+ + Octadecanoyl-ACP + 1-octadecanoyl-sn-glycerol 3-phosphate → ACP + 1,2-dioctadecanoyl-sn-glycerol 3-phosphate | cytosol | 2.3.1.51 | SCANT_RS03865 | -
rxn08311_c0: CDP-diacylglycerol synthetase (n-C18:0) | CTP + 1,2-dioctadecanoyl-sn-glycerol 3-phosphate ⇌ PPi + H+ + CDP-1,2-dioctadecanoylglycerol | cytosol | 2.7.7.41 | SCANT_RS03785 | -
rxn08299_c0: diacylglycerol kinase (n-C18:0) | ATP + 1,2-Diacyl-sn-glycerol dioctadecanoyl ⇌ ADP + 1,2-dioctadecanoyl-sn-glycerol 3-phosphate | cytosol | 2.7.1.107 | SCANT_RS03745 | -
rxn08847_c0: Lysophospholipase L2 (2-acylglycerophosphoglycerol, n-C14:1) | H2O + 2-Acyl-sn-glycero-3-phosphoglycerol tetradec-7-enoyl → H+ + Glycerophosphoglycerol + tetradecenoate | cytosol | 3.1.1.5 | SCANT_RS04585 | -
rxn08840_c0: Lysophospholipase L2 (2-acylglycerophosphoethanolamine, n-C14:1) | H2O + 2-Acyl-sn-glycero-3-phosphoethanolamine tetradec-7-enoyl → H+ + Glycerophosphoethanolamine + tetradecenoate | cytosol | 3.1.1.5 | SCANT_RS04585 | -
rxn08808_c0: Lysophospholipase L1 (2-acylglycerophosphoethanolamine, n-C18:0) (periplasm) | H2O + H+ + L-2-Lysophosphatidylethanolamine → Glycerophosphoethanolamine + ocdca | cytosol | 3.1.1.5 | SCANT_RS04585 | -
rxn08819_c0: Lysophospholipase L2 (2-acylglycerophosphotidate, n-C14:1) | H2O + 2-tetradec-7-enoyl-sn-glycerol 3-phosphate → 2 H+ + Glycerol-3-phosphate + tetradecenoate | cytosol | 3.1.1.5 | SCANT_RS04585 | -